# Cardiolipin Biosynthesis CL(i-14:0/i-16:0/i-20:0/21:0) (PW545122)

Organism: Mus musculus
Category: Metabolic
Propagated by homology from PW464926

## Reactions among these elements
1. Dihydroxyacetone phosphate + NADH => Glycerol 3-phosphate + NAD; enzyme: Glycerol-3-phosphate dehydrogenase [NAD(+)], cytoplasmic (Gpd1)
2. Isotetradecanoyl-CoA + Glycerol 3-phosphate => Coenzyme A + LysoPA(i-14:0/0:0); enzyme: Glycerol-3-phosphate acyltransferase
3. LysoPA(i-14:0/0:0) + Isohexadecanoyl-CoA => PA(i-14:0/i-16:0) + Coenzyme A; enzyme: 1-Acyl-sn-glycerol-3-phosphate acyltransferase epsilon
4. Cytidine triphosphate + PA(i-14:0/i-16:0) => Pyrophosphate + CDP-DG(i-14:0/i-16:0); enzyme: Phosphatidate cytidylyltransferase 2
5. CDP-DG(i-14:0/i-16:0) + Glycerol 3-phosphate => PGP(i-14:0/i-16:0) + Cytidine monophosphate; enzyme: CDP-diacylglycerol--glycerol-3-phosphate 3-phosphatidyltransferase, mitochondrial

## Proteins
Glycerol-3-phosphate dehydrogenase [NAD(+)], cytoplasmic (Gpd1, P13707); Glycerol-3-phosphate dehydrogenase [NAD(+)], cytoplasmic (Gpd1, Q5DTS5); 1-Acyl-sn-glycerol-3-phosphate acyltransferase epsilon (Agpat5, Q9D1E8); 1-acyl-sn-glycerol-3-phosphate acyltransferase epsilon (Agpat5, Q8CGN6); Phosphatidate cytidylyltransferase 2 (Cds2, Q99L43); Phosphatidate cytidylyltransferase 2 (Cds2, Q6NSU1); CDP-diacylglycerol--glycerol-3-phosphate 3-phosphatidyltransferase, mitochondrial (Pgs1, Q8BHF7); CDP-diacylglycerol--glycerol-3-phosphate 3-phosphatidyltransferase, mitochondrial (Pgs1, Q8R4R7); Phosphatidylglycerophosphatase and protein-tyrosine phosphatase 1 (Ptpmt1, Q66GT5); Phosphatidylglycerophosphatase and protein-tyrosine phosphatase 1 (Ptpmt1, Q9D622); Glycerol-3-phosphate acyltransferase; Cardiolipin synthase

## Genes in the diagram
Gpam, Crls1

## Metabolites
CDP-DG(i-14:0/i-16:0); Coenzyme A; Cytidine monophosphate; Cytidine triphosphate; Dihydroxyacetone phosphate; Glycerol 3-phosphate; Hydrogen Ion; Isohexadecanoyl-CoA; Isotetradecanoyl-CoA; LysoPA(i-14:0/0:0); NAD; NADH; PA(i-14:0/i-16:0); PG(16:0/16:0); PGP(i-14:0/i-16:0); Phosphate; Pyrophosphate; Water

## Description
Cardiolipin (CL) is an important component of the inner mitochondrial membrane where it constitutes about 20% of the total lipid composition. It is essential for the optimal function of numerous enzymes that are involved in mitochondrial energy metabolism (Wikipedia). Cardiolipin biosynthesis occurs mainly in the mitochondria, but there also exists an alternative synthesis route for CDP-diacylglycerol that takes place in the endoplasmic reticulum. This second route may supplement this pathway. All membrane-localized enzymes are coloured dark green in the image. First, dihydroxyacetone phosphate (or glycerone phosphate) from glycolysis is used by the cytosolic enzyme glycerol-3-phosphate dehydrogenase [NAD(+)] to synthesize sn-glycerol 3-phosphate. Second, the mitochondrial outer membrane enzyme glycerol-3-phosphate acyltransferase esterifies an acyl-group to the sn-1 position of sn-glycerol 3-phosphate to form 1-acyl-sn-glycerol 3-phosphate (lysophosphatidic acid or LPA). Third, the enzyme 1-acyl-sn-glycerol-3-phosphate acyltransferase converts LPA into phosphatidic acid (PA or 1,2-diacyl-sn-glycerol 3-phosphate) by esterifying an acyl-group to the sn-2 position of the glycerol backbone. PA is then transferred to the inner mitochondrial membrane to continue cardiolipin synthesis. Fourth, magnesium-dependent phosphatidate cytidylyltransferase catalyzes the conversion of PA into CDP-diacylglycerol. Fifth, CDP-diacylglycerol--glycerol-3-phosphate 3-phosphatidyltransferase synthesizes phosphatidylglycerophosphate (PGP). Sixth, phosphatidylglycerophosphatase and protein-tyrosine phosphatase dephosphorylates PGP to form phosphatidylglycerol (PG). Last, cardiolipin synthase catalyzes the synthesis of cardiolipin by transferring a phosphatidyl group from a second CDP-diacylglycerol to PG. It requires a divalent metal cation cofactor.